Cardiolipin Biosynthesis CL(14:0/i-17:0/19:0/i-24:0) (SMP0634759)

Organism: Rattus norvegicus
Category: Metabolite Pathway / Metabolic
Propagated by homology from SMP0203854

Summary
Cardiolipin (CL) is an important component of the inner mitochondrial membrane where it constitutes about 20% of the total lipid composition. It is essential for the optimal function of numerous enzymes that are involved in mitochondrial energy metabolism (Wikipedia). Cardiolipin biosynthesis occurs mainly in the mitochondria, but there also exists an alternative synthesis route for CDP-diacylglycerol that takes place in the endoplasmic reticulum. This second route may supplement this pathway. All membrane-localized enzymes are coloured dark green in the image. First, dihydroxyacetone phosphate (or glycerone phosphate) from glycolysis is used by the cytosolic enzyme glycerol-3-phosphate dehydrogenase [NAD(+)] to synthesize sn-glycerol 3-phosphate. Second, the mitochondrial outer membrane enzyme glycerol-3-phosphate acyltransferase esterifies an acyl-group to the sn-1 position of sn-glycerol 3-phosphate to form 1-acyl-sn-glycerol 3-phosphate (lysophosphatidic acid or LPA). Third, the enzyme 1-acyl-sn-glycerol-3-phosphate acyltransferase converts LPA into phosphatidic acid (PA or 1,2-diacyl-sn-glycerol 3-phosphate) by esterifying an acyl-group to the sn-2 position of the glycerol backbone. PA is then transferred to the inner mitochondrial membrane to continue cardiolipin synthesis. Fourth, magnesium-dependent phosphatidate cytidylyltransferase catalyzes the conversion of PA into CDP-diacylglycerol. Fifth, CDP-diacylglycerol--glycerol-3-phosphate 3-phosphatidyltransferase synthesizes phosphatidylglycerophosphate (PGP). Sixth, phosphatidylglycerophosphatase and protein-tyrosine phosphatase dephosphorylates PGP to form phosphatidylglycerol (PG). Last, cardiolipin synthase catalyzes the synthesis of cardiolipin by transferring a phosphatidyl group from a second CDP-diacylglycerol to PG. It requires a divalent metal cation cofactor.

References
PMID 15057822, PMID 22673903, PMID 15489334, PMID 15632090